Pyruvate metabolism in Paenibacillus polymyxa SC2
Subsystem of KBase model GCF_000164985.3, a genome-scale metabolic model of Paenibacillus polymyxa SC2. It holds 10 reactions and 13 genes.
The model file names no subsystems; reactions are grouped by the subsystem or pathway that their identifiers have in BiGG, VMH, KEGG or MetaCyc, so a group may be only a fragment of its pathway.

1. (S)-Malate:(acceptor) oxidoreductase, EC 1.1.5.4
   FAD + H+ + L-Malate ⇌ Oxaloacetate + FADH2  (cytosol)
   Genes: PPSC2_RS53870
   KEGG R01257

2. phosphate:oxaloacetate carboxy-lyase (adding phosphate;phosphoenolpyruvate-forming), EC 4.1.1.31
   Phosphate + Oxaloacetate + H+ ⇌ H2O + CO2 + Phosphoenolpyruvate  (cytosol)
   Genes: PPSC2_RS50860
   KEGG R00345

3. (R)-Lactate:ferricytochrome-c 2-oxidoreductase, EC 1.1.2.4
   2 Cytochrome c3+ + D-Lactate ⇌ Pyruvate + 2 H+ + 2 Cytochrome c2+  (cytosol)
   Genes: PPSC2_RS53480
   KEGG R00197

4. ATP:pyruvate,water phosphotransferase, EC 2.7.9.2
   H2O + ATP + Pyruvate → Phosphate + AMP + Phosphoenolpyruvate + 3 H+  (cytosol)
   Genes: PPSC2_RS41525
   KEGG R00199

5. (R)-Lactate:NAD+ oxidoreductase, EC 1.1.1.28
   NAD + D-Lactate ⇌ NADH + Pyruvate + H+  (cytosol)
   Genes: PPSC2_RS53480
   KEGG R00704

6. (S)-Lactate:ferricytochrome-c 2-oxidoreductase, EC 1.1.2.3
   2 Cytochrome c3+ + L-Lactate ⇌ Pyruvate + 2 H+ + 2 Cytochrome c2+  (cytosol)
   Genes: PPSC2_RS31210 and PPSC2_RS41940
   KEGG R00196

7. Acetyl-CoA:formate C-acetyltransferase, EC 2.3.1.54
   Acetyl-CoA + Formate ⇌ CoA + Pyruvate  (cytosol)
   Genes: PPSC2_RS43960 or PPSC2_RS43955
   KEGG R00212

8. (S)-lactaldehyde:NAD+ oxidoreductase, EC 1.2.1.-, 1.2.1.21, 1.2.1.22
   H2O + NAD + L-Lactaldehyde ⇌ NADH + 2 H+ + L-Lactate  (cytosol)
   Genes: PPSC2_RS40000
   KEGG R01446

9. (S)-malate:NAD+ oxidoreductase (decarboxylating), EC 1.1.1.38, 1.1.1.39
   NAD + L-Malate → NADH + CO2 + Pyruvate  (cytosol)
   Genes: PPSC2_RS44480 and PPSC2_RS48410
   KEGG R00214

10. (S)-Malate:NADP+ oxidoreductase(oxaloacetate-decarboxylating), EC 1.1.1.40
   NADP + L-Malate → NADPH + CO2 + Pyruvate  (cytosol)
   Genes: PPSC2_RS35465 and PPSC2_RS45700
   KEGG R00216